# Nucleotide metabolism - Altererythrobacter sp. N1
KEGG pathway altn01232
Organism: Altererythrobacter sp. N1 (Prokaryotes > Bacteria > Alphaproteobacteria > Altererythrobacter)
The steps and any description are KEGG's general ones. This genome's genes are matched to them by orthology.
Only part of this genome's gene assignments is listed here.
Class: Pathway map

[Pyrimidine deoxyribonucleotide biosynthesis, UDP => dTTP (module M00938, complete in this genome)]
1. UDP <=> dUDP. Reaction R02018.
2. dUDP <=> dUTP. ATP + dUDP <=> ADP + dUTP (R02331, EC 2.7.4.6). Catalysed by nucleoside-diphosphate kinase: ndk (LBX01_14060).
3. dUTP => dUMP. dUTP + H2O <=> dUMP + Diphosphate (R02100, EC 3.6.1.23). Catalysed by dUTP diphosphatase: dut (LBX01_16695).
4. dUMP => dTMP. dUMP + 5,10-Methylenetetrahydrofolate <=> Dihydrofolate + dTMP (R02101, EC 2.1.1.45). Catalysed by thymidylate synthase: thyA (LBX01_12735).
5. dTMP => dTDP. ATP + dTMP <=> ADP + dTDP (R02094, EC 2.7.4.9). Catalysed by dTMP kinase: tmk (LBX01_12255).
6. dTDP <=> dTTP. ATP + dTDP <=> ADP + dTTP (R02093, EC 2.7.4.6). Catalysed by nucleoside-diphosphate kinase: ndk.

[Adenine ribonucleotide biosynthesis, IMP => ADP,ATP (module M00049, complete in this genome)]
1. IMP => N6-(1,2-Dicarboxyethyl)-AMP. Reaction R01135.
2. N6-(1,2-Dicarboxyethyl)-AMP => AMP. N6-(1,2-Dicarboxyethyl)-AMP <=> Fumarate + AMP (R01083, EC 4.3.2.2). Catalysed by adenylosuccinate lyase: purB (LBX01_13190).
3. AMP <=> ADP. Reaction R00127 or R00333.
4. ADP <=> ATP. ATP + NDP <=> ADP + Nucleoside triphosphate (R00331, EC 2.7.4.6). Catalysed by nucleoside-diphosphate kinase: ndk.

[Deoxyribonucleotide biosynthesis, ADP/GDP/CDP/UDP => dATP/dGTP/dCTP/dUTP (module M00053, partly present)]
1. ADP => dADP. Reaction R02017.
2. dADP <=> dATP. ATP + dADP <=> ADP + dATP (R01137, EC 2.7.4.6). Catalysed by nucleoside-diphosphate kinase: ndk.
3. New starting compound: GDP => dGDP. Reaction R02019.
4. dGDP <=> dGTP. ATP + dGDP <=> ADP + dGTP (R01857, EC 2.7.4.6). Catalysed by nucleoside-diphosphate kinase: ndk.
5. New starting compound: CDP => dCDP. Reaction R02024.
6. dCDP <=> dCTP. ATP + dCDP <=> ADP + dCTP (R02326, EC 2.7.4.6). Catalysed by nucleoside-diphosphate kinase: ndk.
7. New starting compound: UDP <=> dUDP. Reaction R02018.
8. dUDP <=> dUTP. Reaction R02331 (ndk), as in step 2 of module M00938.

[Adenine ribonucleotide degradation, AMP => Urate (module M00958, partly present)]
1. AMP => IMP. Reaction R00181.
2. IMP => Inosine. IMP + H2O <=> Inosine + Orthophosphate (R01126, EC 3.1.3.5). Catalysed by 5'/3'-nucleotidase: surE (LBX01_08705).
3. From the substrate of step 1: AMP => Adenosine. AMP + H2O <=> Adenosine + Orthophosphate (R00183, EC 3.1.3.5). Catalysed by 5'/3'-nucleotidase: surE.
4. Adenosine => Inosine. Adenosine + H2O <=> Inosine + Ammonia (R01560, EC 3.5.4.4). Catalysed by purine-nucleoside/S-methyl-5'-thioadenosine phosphorylase / adenosine deaminase: pgeF (LBX01_05950).
5. Inosine <=> Hypoxanthine. Inosine + Orthophosphate <=> Hypoxanthine + alpha-D-Ribose 1-phosphate (R01863, EC 2.4.2.1). Catalysed by purine-nucleoside/S-methyl-5'-thioadenosine phosphorylase / adenosine deaminase: pgeF.
6. Hypoxanthine => Xanthine. Reaction R01768 or R01769.
7. Xanthine => Urate. Reaction R02103 or R02107.

[Guanine ribonucleotide biosynthesis, IMP => GDP,GTP (module M00050, partly present)]
1. IMP => Xanthosine 5'-phosphate. IMP + NAD+ + H2O <=> Xanthosine 5'-phosphate + NADH + H+ (R01130, EC 1.1.1.205). Catalysed by IMP dehydrogenase: guaB (LBX01_10970).
2. Xanthosine 5'-phosphate => GMP. Reaction R01230 or R01231.
3. GMP <=> GDP. ATP + GMP <=> ADP + GDP (R00332, EC 2.7.4.8). Catalysed by guanylate kinase: gmk (LBX01_13695).
4. GDP <=> GTP. ATP + GDP <=> ADP + GTP (R00330, EC 2.7.4.6). Catalysed by nucleoside-diphosphate kinase: ndk.

[Pyrimidine ribonucleotide biosynthesis, UMP => UDP/UTP,CDP/CTP (module M00052, partly present)]
1. UMP <=> UDP. ATP + UMP <=> ADP + UDP (R00158, EC 2.7.4.22). Catalysed by uridylate kinase: pyrH (LBX01_14775).
2. UDP <=> UTP. ATP + UDP <=> ADP + UTP (R00156, EC 2.7.4.6). Catalysed by nucleoside-diphosphate kinase: ndk.
3. UTP => CTP. Reaction R00571 or R00573.
4. CTP <=> CDP. ATP + CDP <=> ADP + CTP (R00570, EC 2.7.4.6). Catalysed by nucleoside-diphosphate kinase: ndk.

[Guanine ribonucleotide degradation, GMP => Urate (module M00959, partly present)]
1. GMP => Guanosine. GMP + H2O <=> Guanosine + Orthophosphate (R01227, EC 3.1.3.5). Catalysed by 5'/3'-nucleotidase: surE.
2. Guanosine <=> Guanine. Guanosine + Orthophosphate <=> Guanine + alpha-D-Ribose 1-phosphate (R02147, EC 2.4.2.1). Catalysed by purine-nucleoside/S-methyl-5'-thioadenosine phosphorylase / adenosine deaminase: pgeF.
3. Guanine => Xanthine. Reaction R01676.
4. Xanthine => Urate. Reaction R02103 or R02107.

[Further reactions]
  AMP => Adenine. AMP + H2O <=> Adenine + D-Ribose 5-phosphate (R00182, EC 3.2.2.4). Catalysed by AMP nucleosidase: LBX01_13005.
  dGTP => Deoxyguanosine. dGTP + H2O <=> Deoxyguanosine + Triphosphate (R01856, EC 3.1.5.1). Catalysed by dGTPase: LBX01_13950.
  dGMP => Deoxyguanosine. dGMP + H2O <=> Deoxyguanosine + Orthophosphate (R01968, EC 3.1.3.5). Catalysed by 5'/3'-nucleotidase: surE.
  dGMP <=> dGDP. ATP + dGMP <=> ADP + dGDP (R02090, EC 2.7.4.8). Catalysed by guanylate kinase: gmk.
  UMP => Uridine. UMP + H2O <=> Uridine + Orthophosphate (R00963, EC 3.1.3.5). Catalysed by 5'/3'-nucleotidase: surE.
  CMP => Cytidine. CMP + H2O <=> Cytidine + Orthophosphate (R00511, EC 3.1.3.5). Catalysed by 5'/3'-nucleotidase: surE.
  dUMP => dUDP. ATP + dUMP <=> ADP + dUDP (R02098, EC 2.7.4.9). Catalysed by dTMP kinase: tmk.
  dUMP => Deoxyuridine. dUMP + H2O <=> Deoxyuridine + Orthophosphate (R02102, EC 3.1.3.5). Catalysed by 5'/3'-nucleotidase: surE.
  Deoxyuridine => dUMP. ATP + Deoxyuridine <=> ADP + dUMP (R02099, EC 2.7.1.21). Catalysed by thymidine kinase: LBX01_08300.
  dCMP => Deoxycytidine. dCMP + H2O <=> Deoxycytidine + Orthophosphate (R01664, EC 3.1.3.5). Catalysed by 5'/3'-nucleotidase: surE.
  dCTP => dUTP. dCTP + H2O <=> dUTP + Ammonia (R02325, EC 3.5.4.13). Catalysed by dCTP deaminase: dcd (LBX01_00175).
  dTMP => Thymidine. dTMP + H2O <=> Thymidine + Orthophosphate (R01569, EC 3.1.3.5). Catalysed by 5'/3'-nucleotidase: surE.
  Thymidine => dTMP. ATP + Thymidine <=> ADP + dTMP (R01567, EC 2.7.1.21). Catalysed by thymidine kinase: LBX01_08300.
  dTTP => dTMP. dTTP + H2O <=> dTMP + Diphosphate (R11323, EC 3.6.1.9). Catalysed by nucleoside triphosphate diphosphatase: mazG (LBX01_12225).
  Adenosine <=> Adenine. Adenosine + Orthophosphate <=> Adenine + alpha-D-Ribose 1-phosphate (R01561, EC 2.4.2.1). Catalysed by purine-nucleoside/S-methyl-5'-thioadenosine phosphorylase / adenosine deaminase: pgeF.
  Xanthosine 5'-phosphate => Xanthosine. Xanthosine 5'-phosphate + H2O <=> Xanthosine + Orthophosphate (R02719, EC 3.1.3.5). Catalysed by 5'/3'-nucleotidase: surE.
  ATP => AMP. ATP + H2O <=> AMP + Diphosphate (R00087, EC 3.6.1.9). Catalysed by nucleoside triphosphate diphosphatase: mazG.
  GTP => GMP. GTP + H2O <=> GMP + Diphosphate (R00426, EC 3.6.1.9). Catalysed by nucleoside triphosphate diphosphatase: mazG.
  UTP => UMP. UTP + H2O <=> UMP + Diphosphate (R00662, EC 3.6.1.9). Catalysed by nucleoside triphosphate diphosphatase: mazG.
  CTP => CMP. CTP + H2O <=> CMP + Diphosphate (R00515, EC 3.6.1.9). Catalysed by nucleoside triphosphate diphosphatase: mazG.
  XTP => Xanthosine 5'-phosphate. XTP + H2O <=> Xanthosine 5'-phosphate + Diphosphate (R02720, EC 3.6.1.66). Catalysed by XTP/dITP diphosphohydrolase: rdgB (LBX01_11175).
  dIDP <=> dITP. ATP + dIDP <=> ADP + dITP (R03530, EC 2.7.4.6). Catalysed by nucleoside-diphosphate kinase: ndk.
  dITP => 2'-Deoxyinosine 5'-phosphate. dITP + H2O <=> 2'-Deoxyinosine 5'-phosphate + Diphosphate (R03531, EC 3.6.1.66). Catalysed by XTP/dITP diphosphohydrolase: rdgB.
  2'-Deoxyinosine 5'-phosphate => Deoxyinosine. 2'-Deoxyinosine 5'-phosphate + H2O <=> Deoxyinosine + Orthophosphate (R12958, EC 3.1.3.5). Catalysed by 5'/3'-nucleotidase: surE.
  IDP <=> ITP. ATP + IDP <=> ADP + ITP (R00722, EC 2.7.4.6). Catalysed by nucleoside-diphosphate kinase: ndk.
  dAMP => Deoxyadenosine. dAMP + H2O <=> Deoxyadenosine + Orthophosphate (R02088, EC 3.1.3.5). Catalysed by 5'/3'-nucleotidase: surE.

[Modules complete in this genome]
  Adenine ribonucleotide biosynthesis, IMP => ADP,ATP (M00049)
  Pyrimidine deoxyribonucleotide biosynthesis, UDP => dTTP (M00938)
